Lactobacillus kefiranofaciens strain KR (Tjmoutinho/Lactobacillus): Amino sugar and nucleotide sugar metabolism
Organism: Lactobacillus kefiranofaciens
12 reactions and 10 genes.
The model file names no subsystems; reactions are grouped by the subsystem or pathway that their identifiers have in BiGG, VMH, KEGG or MetaCyc, so a group may be only a fragment of its pathway.

1. CDP-3,6-dideoxy-D-glucose 2-epimerase, EC 5.1.3.10
   CDPparatose ⇌ CDPtyvelose  (cytosol)
   Genes: 267818_._6_._peg_._1693

2. N-Acetyl-D-glucosamine-6-phosphate amidohydrolase, EC 3.5.1.25
   H2O + N-Acetyl-D-glucosamine 6-phosphate ⇌ Acetate + D-Glucosamine phosphate  (cytosol)
   Genes: 267818_._6_._peg_._239

3. D-glucosamine-6-phosphate aminohydrolase (ketol isomerizing), EC 3.5.99.6
   H2O + D-Glucosamine phosphate → NH3 + D-fructose-6-phosphate  (cytosol)
   Genes: 267818_._6_._peg_._1577

4. D-Glucosamine 1-phosphate 1,6-phosphomutase, EC 5.4.2.10
   D-Glucosamine1-phosphate ⇌ D-Glucosamine phosphate  (cytosol)
   Genes: 267818_._6_._peg_._1801

5. UDP-N-acetylmuramate:NADP+ oxidoreductase, EC 1.1.1.158, 1.3.1.98
   NADP + UDP-MurNAc ⇌ NADPH + H+ + UDP-N-acetylglucosamine enolpyruvate  (cytosol)
   Genes: 267818_._6_._peg_._1794

6. Phosphoenolpyruvate:UDP-N-acetyl-D-glucosamine 1-carboxyvinyl-transferase, EC 2.5.1.7
   UDP-N-acetylglucosamine + Phosphoenolpyruvate ⇌ Phosphate + UDP-N-acetylglucosamine enolpyruvate  (cytosol)
   Genes: 267818_._6_._peg_._788

7. Acetyl-CoA:D-glucosamine-1-phosphate N-acetyltransferase, EC 2.3.1.157
   Acetyl-CoA + D-Glucosamine1-phosphate → CoA + H+ + N-Acetyl-D-glucosamine1-phosphate  (cytosol)
   Genes: 267818_._6_._peg_._1323 and 267818_._6_._peg_._1323

8. UTP:N-acetyl-alpha-D-glucosamine-1-phosphate uridylyltransferase, EC 2.7.7.23
   UTP + N-Acetyl-D-glucosamine1-phosphate ⇌ PPi + UDP-N-acetylglucosamine  (cytosol)
   Genes: (267818_._6_._peg_._1323 and 267818_._6_._peg_._1323) or 267818_._6_._peg_._1006

9. UDP-N-acetyl-D-glucosamine 2-epimerase, EC 3.2.1.183, 5.1.3.14
   H2O + UDP-N-acetylglucosamine → UDP + N-Acetyl-D-mannosamine  (cytosol)
   Genes: 267818_._6_._peg_._1693

10. UDP-N-acetyl-D-glucosamine 4-epimerase, EC 5.1.3.2, 5.1.3.7
   UDP-N-acetylglucosamine ⇌ UDP-N-acetyl-D-galactosamine  (cytosol)
   Genes: 267818_._6_._peg_._480

11. UDP-N-acetyl-D-glucosamine 2-epimerase, EC 5.1.3.14
   UDP-N-acetylglucosamine ⇌ UDP-N-acetyl-D-mannosamine  (cytosol)
   Genes: 267818_._6_._peg_._1693

12. ATP:D-galacturonate 1-phosphotransferase, EC 2.7.1.44
   ATP + D-Galacturonate ⇌ ADP + H+ + D-Galacturonate 1-phosphate  (cytosol)
   Genes: 267818_._6_._peg_._1659